Peptide metabolism in Staphylococcus aureus subsp aureus 118
Subsystem of AGORA2 Staphylococcus aureus subsp aureus 118, a genome-scale metabolic model of Staphylococcus aureus subsp aureus 118, version 2.01. It holds 18 reactions and 3 genes.

reaction | equation | compartment | EC | gene rule | PMID
ALAASP1c: Hydrolysis of L-alanyl-L-aspartate | L-alanyl-L-aspartate + H2O <=> L-alanine + L-aspartate | cytosol | 3.4.11.23 | OOI_RS0110335 or OOI_RS0102675 or OOI_RS0107500 | -
ALAGLN1c: Hydrolysis of L-alanyl-L-glutamine | L-alanyl-L-glutamine + H2O <=> L-alanine + L-glutamine | cytosol | 3.4.11.23 | OOI_RS0110335 or OOI_RS0102675 or OOI_RS0107500 | -
ALAGLU1c: Hydrolysis of L-alanyl-L-glutamate | L-alanyl-L-glutamate + H2O <=> L-alanine + L-glutamate | cytosol | 3.4.11.23 | OOI_RS0110335 or OOI_RS0102675 or OOI_RS0107500 | -
ALAGLY1c: Hydrolysis of L-alanylglycine | L-alanylglycine + H2O <=> L-alanine + Glycine | cytosol | 3.4.11.23 | OOI_RS0110335 or OOI_RS0102675 or OOI_RS0107500 | -
ALAHIS1c: Hydrolysis of L-alanyl-L-histidine | L-alanyl-L-histidine + H2O <=> L-alanine + L-histidine | cytosol | 3.4.11.23 | OOI_RS0110335 or OOI_RS0102675 or OOI_RS0107500 | -
ALALEU1c: Hydrolysis of L-alanyl-L-leucine | L-alanyl-L-leucine + H2O <=> L-alanine + L-leucine | cytosol | 3.4.11.23 | OOI_RS0110335 or OOI_RS0102675 or OOI_RS0107500 | -
ALATHR1c: Hydrolysis of L-alanyl-L-threonine | L-alanyl-L-threonine + H2O <=> L-alanine + L-threonine | cytosol | 3.4.11.23 | OOI_RS0110335 or OOI_RS0102675 or OOI_RS0107500 | -
METALA1c: Hydrolysis of L-methionyl-L-alanine | H2O + L-methionyl-L-alanine <=> L-alanine + L-methionine | cytosol | 3.4.11.23 | OOI_RS0110335 or OOI_RS0102675 or OOI_RS0107500 | -
GLYMET1c: Hydrolysis of Glycyl-L-methionine | Glycyl-L-methionine + H2O <=> Glycine + L-methionine | cytosol | 3.4.11.23 | OOI_RS0110335 or OOI_RS0102675 or OOI_RS0107500 | -
GLYASN1c: Hydrolysis of Glycyl-L-asparagine | Glycyl-L-asparagine + H2O <=> L-asparagine + Glycine | cytosol | 3.4.11.23 | OOI_RS0110335 or OOI_RS0102675 or OOI_RS0107500 | -
GLYASP1c: Hydrolysis of Glycyl-L-aspartate | Glycyl-L-aspartate + H2O <=> L-aspartate + Glycine | cytosol | 3.4.11.23 | OOI_RS0110335 or OOI_RS0102675 or OOI_RS0107500 | -
GLYGLN1c: Hydrolysis of Glycyl-L-glutamine | Glycyl-L-glutamine + H2O <=> L-glutamine + Glycine | cytosol | 3.4.11.23 | OOI_RS0110335 or OOI_RS0102675 or OOI_RS0107500 | -
GLYGLU1c: Hydrolysis of Glycyl-L-glutamate | Glycyl-L-glutamate + H2O <=> L-glutamate + Glycine | cytosol | 3.4.11.23 | OOI_RS0110335 or OOI_RS0102675 or OOI_RS0107500 | -
GLYLEUHYDROc: Hydrolysis of Glycylleucine | Glycylleucine + H2O <=> Glycine + L-leucine | cytosol | 3.4.11.2 | OOI_RS0110335 or OOI_RS0102675 or OOI_RS0107500 | -
GLYPHEHYc: Hydrolysis of Glycylphenylalanine | Glycylphenylalanine + H2O <=> Glycine + L-phenylalanine | cytosol | 3.4.11.2 | OOI_RS0110335 or OOI_RS0102675 or OOI_RS0107500 | -
GLYPROPRO1c: Hydrolysis of Prolylglycine | Glycylproline + H2O <=> Glycine + L-proline | cytosol | 3.4.13.18 | OOI_RS0110335 or OOI_RS0102675 or OOI_RS0107500 | -
GLYTYR1c: Hydrolysis of Glycyl-L-tyrosine | Glycyl-L-tyrosine + H2O <=> Glycine + L-tyrosine | cytosol | 3.4.11.23 | OOI_RS0110335 or OOI_RS0102675 or OOI_RS0107500 | -
AMPTASEGC: Gly-Cys aminopeptidase | Gly-Cys + H2O => L-cysteine + Glycine | cytosol | - | OOI_RS0110335 or OOI_RS0102675 or OOI_RS0107500 | -